L-isoleucine degradation I in an organism or community that the file does not name
Subsystem of Core_model_1_0_0_alpha (Subasree514/Flux_Simulations), a genome-scale metabolic model of an organism or community that the file does not name. It holds 3 reactions.

- 2-KETO-3-METHYL-VALERATE + CO-A + NAD → 2-METHYL-BUTYRYL-COA + CARBON-DIOXIDE + NADH in the mitochondrion. 2KETO-3METHYLVALERATE-RXN:NIL, no gene assigned.
- 2-METHYL-ACETO-ACETYL-COA + CO-A → ACETYL-COA + PROPIONYL-COA in the mitochondrion. METHYLACETOACETYLCOATHIOL-RXN:Acetyl-CoA C-acyltransferase (EC 2.3.1.9), no gene assigned.
- (E)-2-methylcrotonoyl-CoA + H2O → 2-METHYL-3-HYDROXY-BUTYRYL-COA in the mitochondrion. TIGLYLCOA-HYDROXY-RXN:Enoyl-CoA hydratase (EC 4.2.1.17), no gene assigned.